# Cardiolipin Biosynthesis CL(18:2(9Z,12Z)/20:4(5Z,8Z,11Z,14Z)/22:5(7Z,10Z,13Z,16Z,19Z)/16:1(9Z)) (SMP0658303)

Organism: Rattus norvegicus
Category: Metabolite Pathway / Metabolic

## Description
Cardiolipin (CL) is an important component of the inner mitochondrial membrane where it constitutes about 20% of the total lipid composition. It is essential for the optimal function of numerous enzymes that are involved in mitochondrial energy metabolism (Wikipedia). Cardiolipin biosynthesis occurs mainly in the mitochondria, but there also exists an alternative synthesis route for CDP-diacylglycerol that takes place in the endoplasmic reticulum. This second route may supplement this pathway. All membrane-localized enzymes are coloured dark green in the image. First, dihydroxyacetone phosphate (or glycerone phosphate) from glycolysis is used by the cytosolic enzyme glycerol-3-phosphate dehydrogenase [NAD(+)] to synthesize sn-glycerol 3-phosphate. Second, the mitochondrial outer membrane enzyme glycerol-3-phosphate acyltransferase esterifies an acyl-group to the sn-1 position of sn-glycerol 3-phosphate to form 1-acyl-sn-glycerol 3-phosphate (lysophosphatidic acid or LPA). Third, the enzyme 1-acyl-sn-glycerol-3-phosphate acyltransferase converts LPA into phosphatidic acid (PA or 1,2-diacyl-sn-glycerol 3-phosphate) by esterifying an acyl-group to the sn-2 position of the glycerol backbone. PA is then transferred to the inner mitochondrial membrane to continue cardiolipin synthesis. Fourth, magnesium-dependent phosphatidate cytidylyltransferase catalyzes the conversion of PA into CDP-diacylglycerol. Fifth, CDP-diacylglycerol--glycerol-3-phosphate 3-phosphatidyltransferase synthesizes phosphatidylglycerophosphate (PGP). Sixth, phosphatidylglycerophosphatase and protein-tyrosine phosphatase dephosphorylates PGP to form phosphatidylglycerol (PG). Last, cardiolipin synthase catalyzes the synthesis of cardiolipin by transferring a phosphatidyl group from a second CDP-diacylglycerol to PG. It requires a divalent metal cation cofactor.

## References
PMID 15057822, PMID 22673903, PMID 15489334, PMID 15632090